bin12.fa_assembly.RAST.mdl (vicru93/Community-scale-metabolic-modelling-in-AD): One carbon pool by folate
Organism: an organism or community that the file does not name
5 reactions and 3 genes.
The model file names no subsystems; reactions are grouped by the subsystem or pathway that their identifiers have in BiGG, VMH, KEGG or MetaCyc, so a group may be only a fragment of its pathway.

1. 5-methyltetrahydrofolate:NADP+ oxidoreductase, EC 1.5.1.20
   NADP + 5-Methyltetrahydrofolate → NADPH + H+ + 5-10-Methylenetetrahydrofolate  (cytosol)

2. 5,10-methylenetetrahydrofolate:NADP+ oxidoreductase, EC 1.5.1.5
   NADP + 5-10-Methylenetetrahydrofolate ⇌ NADPH + 5-10-Methenyltetrahydrofolate  (cytosol)
   Genes: bin12.fa_assembly.RAST.CDS.305

3. 5,10-Methenyltetrahydrofolate 5-hydrolase(decyclizing), EC 3.5.4.9
   H2O + 5-10-Methenyltetrahydrofolate ⇌ H+ + 10-Formyltetrahydrofolate  (cytosol)
   Genes: bin12.fa_assembly.RAST.CDS.305

4. S-Aminomethyldihydrolipoylprotein:(6S)-tetrahydrofolate aminomethyltransferase (ammonia-forming), EC 2.1.2.10
   H2O + 5-10-Methenyltetrahydrofolate ⇌ H+ + 5-Formyltetrahydrofolate  (cytosol)
   Genes: bin12.fa_assembly.RAST.CDS.306 and bin12.fa_assembly.RAST.CDS.306_mRNA

5. 5,6,7,8-Tetrahydrofolate:NAD+ oxidoreductase, EC 1.5.1.3
   Folate + 2 NADH + 2 H+ → 2 NAD + Tetrahydrofolate  (cytosol)

Genes: bin12.fa_assembly.RAST.CDS.305, bin12.fa_assembly.RAST.CDS.306, bin12.fa_assembly.RAST.CDS.306_mRNA